Cardiolipin Biosynthesis CL(18:4(6Z,9Z,12Z,15Z)/14:0/22:5(4Z,7Z,10Z,13Z,16Z)/18:2(9Z,12Z)) (SMP0297103)

Organism: Mus musculus
Category: Metabolite Pathway / Metabolic

Summary
Cardiolipin (CL) is an important component of the inner mitochondrial membrane where it constitutes about 20% of the total lipid composition. It is essential for the optimal function of numerous enzymes that are involved in mitochondrial energy metabolism (Wikipedia). Cardiolipin biosynthesis occurs mainly in the mitochondria, but there also exists an alternative synthesis route for CDP-diacylglycerol that takes place in the endoplasmic reticulum. This second route may supplement this pathway. All membrane-localized enzymes are coloured dark green in the image. First, dihydroxyacetone phosphate (or glycerone phosphate) from glycolysis is used by the cytosolic enzyme glycerol-3-phosphate dehydrogenase [NAD(+)] to synthesize sn-glycerol 3-phosphate. Second, the mitochondrial outer membrane enzyme glycerol-3-phosphate acyltransferase esterifies an acyl-group to the sn-1 position of sn-glycerol 3-phosphate to form 1-acyl-sn-glycerol 3-phosphate (lysophosphatidic acid or LPA). Third, the enzyme 1-acyl-sn-glycerol-3-phosphate acyltransferase converts LPA into phosphatidic acid (PA or 1,2-diacyl-sn-glycerol 3-phosphate) by esterifying an acyl-group to the sn-2 position of the glycerol backbone. PA is then transferred to the inner mitochondrial membrane to continue cardiolipin synthesis. Fourth, magnesium-dependent phosphatidate cytidylyltransferase catalyzes the conversion of PA into CDP-diacylglycerol. Fifth, CDP-diacylglycerol--glycerol-3-phosphate 3-phosphatidyltransferase synthesizes phosphatidylglycerophosphate (PGP). Sixth, phosphatidylglycerophosphatase and protein-tyrosine phosphatase dephosphorylates PGP to form phosphatidylglycerol (PG). Last, cardiolipin synthase catalyzes the synthesis of cardiolipin by transferring a phosphatidyl group from a second CDP-diacylglycerol to PG. It requires a divalent metal cation cofactor.

Reactions among these elements
1. Dihydroxyacetone phosphate + NADH => Glycerol 3-phosphate + NAD; catalyst: Glycerol-3-phosphate dehydrogenase [NAD(+)], cytoplasmic (Gpd1)
2. Stearidonoyl-CoA + Glycerol 3-phosphate => Coenzyme A + LysoPA(18:4(6Z,9Z,12Z,15Z)/0:0); catalyst: Glycerol-3-phosphate acyltransferase (Gpam)

Proteins
Glycerol-3-phosphate dehydrogenase [NAD(+)], cytoplasmic (Gpd1, P13707); Glycerol-3-phosphate dehydrogenase [NAD(+)], cytoplasmic (Gpd1, Q5DTS5); 1-Acyl-sn-glycerol-3-phosphate acyltransferase epsilon (Agpat5, Q9D1E8); 1-acyl-sn-glycerol-3-phosphate acyltransferase epsilon (Agpat5, Q8CGN6); Phosphatidate cytidylyltransferase 2 (Cds2, Q99L43); Phosphatidate cytidylyltransferase 2 (Cds2, Q6NSU1); CDP-diacylglycerol--glycerol-3-phosphate 3-phosphatidyltransferase, mitochondrial (Pgs1, Q8BHF7); CDP-diacylglycerol--glycerol-3-phosphate 3-phosphatidyltransferase, mitochondrial (Pgs1, Q8R4R7); Phosphatidylglycerophosphatase and protein-tyrosine phosphatase 1 (Ptpmt1, Q66GT5); Phosphatidylglycerophosphatase and protein-tyrosine phosphatase 1 (Ptpmt1, Q9D622); Glycerol-3-phosphate acyltransferase; Cardiolipin synthase

Genes in the diagram
Gpam, Crls1

Metabolites
CDP-DG(22:5(4Z,7Z,10Z,13Z,16Z)/18:2(9Z,12Z)); Coenzyme A; Cytidine monophosphate; Cytidine triphosphate; Dihydroxyacetone phosphate; Glycerol 3-phosphate; Hydrogen Ion; LysoPA(18:4(6Z,9Z,12Z,15Z)/0:0); NAD; NADH; PA(18:4(6Z,9Z,12Z,15Z)/14:0); PG(16:0/16:0); Phosphate; Pyrophosphate; Stearidonoyl-CoA; Tetradecanoyl-CoA ; Water

References
PMID 3027100, PMID 3755721, PMID 3015943, PMID 1721057, PMID 16682971, PMID 16141072